One subsystem of Path2Models BMID000000141597, a genome-scale metabolic model of Streptococcus parauberis (strain KCTC 11537): 14 reactions and 11 genes.
The model assigns no subsystems; reactions are grouped by the KEGG pathway of their KEGG reaction, so a group may be only a fragment of its pathway. Arrows are two-way because the pipeline did not curate directions.

- H(+) + CoA + (3S)-3-hydroxy-3-methylglutaryl-CoA(5-) ⇌ acetoacetyl-CoA(4-) + H2O + acetyl-CoA(4-) in the intracellular. acetyl-CoA:acetoacetyl-CoA C-acetyltransferase (thioester-hydrolysing, carboxymethyl-forming) (EC 2.3.3.10, 4.1.3.5), encoded by STP_0605.
- CoA + acetoacetyl-CoA(4-) ⇌ 2 acetyl-CoA(4-) in the intracellular. Acetyl-CoA:acetyl-CoA C-acetyltransferase (EC 2.3.1.16, 2.3.1.9), encoded by STP_0469 or STP_1829.
- H2O + L-isoleucine zwitterion + dioxygen ⇌ NH4(+) + hydrogen peroxide + (S)-3-methyl-2-oxovalerate in the intracellular. L-Isoleucine:oxygen oxidoreductase (deaminating) (EC 1.4.3.2), encoded by STP_0878.
- 2-oxoglutarate + L-isoleucine zwitterion ⇌ (S)-3-methyl-2-oxovalerate + L-glutamate in the intracellular. L-Isoleucine:2-oxoglutarate aminotransferase (EC 2.6.1.42, 2.6.1.67), encoded by STP_0878 or MetaCyc_GHCN_916_MONOMER.
- 2 H(+) + (S)-3-methyl-2-oxovalerate + Thiamine diphosphate ⇌ CO(2) + 2-Methyl-1-hydroxybutyl-TPP in the intracellular. R07603 (EC 1.2.4.4), encoded by STP_0765 or STP_0951.
- H(+) + [Dihydrolipoyllysine-residue (2-methylpropanoyl)transferase] S-(2-methylbutanoyl)dihydrolipoyllysine + Thiamine diphosphate ⇌ 2-Methyl-1-hydroxybutyl-TPP + Enzyme N6-(lipoyl)lysine in the intracellular. R07604 (EC 1.2.4.4), encoded by STP_0765 or STP_0951.
- H(+) + NADH(2-) + Enzyme N6-(lipoyl)lysine ⇌ dihydrolipoylprotein + NAD(+) in the intracellular. enzyme N6-(dihydrolipoyl)lysine:NAD+ oxidoreductase (EC 1.8.1.4), encoded by STP_0765 or STP_0951 or STP_0952 or STP_0953 or STP_0954.
- dihydrolipoylprotein + 2-methylbutanoyl-CoA ⇌ CoA + [Dihydrolipoyllysine-residue (2-methylpropanoyl)transferase] S-(2-methylbutanoyl)dihydrolipoyllysine in the intracellular. (S)-2-methylbutanoyl-CoA:enzyme N6-(dihydrolipoyl)lysine S-(2-methylbutanoyl)transferase (EC 2.3.1.168), encoded by STP_0765 or STP_0951.
- H(+) + NADH(2-) + NH4(+) + 4-methyl-2-oxopentanoate ⇌ L-leucine zwitterion + H2O + NAD(+) in the intracellular. L-leucine:NAD+ oxidoreductase (deaminating) (EC 1.4.1.9), encoded by STP_0878.
- 4-methyl-2-oxopentanoate + L-glutamate ⇌ L-leucine zwitterion + 2-oxoglutarate in the intracellular. L-Leucine:2-oxoglutarate aminotransferase (EC 2.6.1.42, 2.6.1.6, 2.6.1.67), encoded by STP_0878 or MetaCyc_GHCN_916_MONOMER.
- 3-methyl-2-oxobutanoate + L-glutamate ⇌ L-valine zwitterion + 2-oxoglutarate in the intracellular. L-Valine:2-oxoglutarate aminotransferase (EC 2.6.1.42, 2.6.1.6), encoded by STP_0878 or STP_0174 or MetaCyc_GHCN_916_MONOMER.
- 2-oxoglutarate + (S)-3-aminoisobutyric acid zwitterion ⇌ L-glutamate + (S)-methylmalonate semialdehyde in the intracellular. L-3-amino-isobutanoate:2-oxoglutarate aminotransferase (EC 2.6.1.22), no gene assigned.
- 3-hydroxy-2-isobutyrate + NAD(+) ⇌ H(+) + NADH(2-) + (S)-methylmalonate semialdehyde in the intracellular. 3-Hydroxy-2-methylpropanoate:NAD+ oxidoreductase (EC 1.1.1.31, 1.1.1.35), no gene assigned.
- H(+) + NADH(2-) + NH4(+) + 3-methyl-2-oxobutanoate ⇌ L-valine zwitterion + H2O + NAD(+) in the intracellular. L-Valine:NAD+ oxidoreductase(deaminating) (EC 1.4.1.23, 1.4.1.9), encoded by STP_0174 or STP_0878.

Subsystem: Valine, leucine and isoleucine degradation